Organism: Saccharomyces cerevisiae
Category: Metabolite Pathway / Metabolic

## Description
The biosynthesis of cardiolipin (CL) begins in the endoplasmic reticulum. Glycerone phosphate interacts with an NADPH resulting in the release of NADP and glycerol 3-phosphate. Glycerol 3-phosphate reacts with glycerol-3-phosphate O-acyltransferase resulting in the release of 1-acyl-sn-glycerol 3-phosphate (lysophosphatidic acid or LysoPA). The resulting compound reacts with an acyl-CoA via lysophosphatidate acyltransferase, resulting in the release of a phosphatidic acid (PA or 1,2-diacyl-sn-glycerol 3-phosphate). Phosphatidic acid is transported to the mitochondrial outer membrane. Once in, it gets transported into the mitochondrial inner membrane. The phosphatidic acid reacts with cytidine triphosphate through a phosphatidate cytidyltransferase resulting in the release of a CDP-diacylglycerol (CDP-DG). The resulting compound reacts with a glycerol 3-phosphate through a CDP-diacylglycerol-glycerol-3-phosphate 3-phosphatidyltransferase resulting in the release of cytidine monophosphate and phosphatidylglycerophosphate (PGP). PGP reacts with phosphatidylglycerophosphatase GEP4 resulting in the release of phosphatidylglycerol (PG). PG reacts with a CDP-DG through a cardiolipin synthase resulting in the release of CL and cytidine monophosphate. Cardiolipin remodelling begins with the removal of an acyl chain to form 1-monolysocardiolipin (1-MLCL) via the lipase Cld1p. This is followed by the enzyme Taz1p transferring an acyl chain from a phospholipid (e.g. phosphatidylcholine) to reform cardiolipin.

## Reactions
1. Hydrogen Ion + Glycerone phosphate + NADPH => NADP + Glycerol 3-phosphate
2. (2E)-Hexadecenoyl-CoA + Glycerol 3-phosphate => Coenzyme A + 1-palmitoylglycerol 3-phosphate; catalysed by Glycerol-3-phosphate O-acyltransferase (GPT2, SCT1)
3. Palmityl-CoA + 1-palmitoylglycerol 3-phosphate => Coenzyme A + PA(14:1(9Z)/14:1(9Z)); catalysed by oleoyl-CoA: lysophosphatidate acyltransferase (LOA1, ALE1, TGL4, SLC1, TGL5)
4. Transport: PA(14:1(9Z)/14:1(9Z)) [Mitochondrial Outer Membrane] => PA(14:1(9Z)/14:1(9Z)) [Inner Membrane]; transporter: Ups1/Mdm35p heterodimer (UPS1, MDM35)
5. Transport: PA(14:1(9Z)/14:1(9Z)) [Endoplasmic Reticulum] => PA(14:1(9Z)/14:1(9Z)) [Mitochondrial Outer Membrane]; transporter: ERMES COMPLEX (MMM1, MDM12, MDM10, MDM34)
6. Cytidine triphosphate + Hydrogen Ion + PA(14:1(9Z)/14:1(9Z)) => CDP-DG(14:1(9Z)/14:1(9Z)) + Pyrophosphate; catalysed by Phosphatidate cytidylyltransferase (CDS1, TAM41); EC 2.7.7.41
7. CDP-DG(14:1(9Z)/14:1(9Z)) + Glycerol 3-phosphate => Cytidine monophosphate + PGP(16:0/16:0) + Hydrogen Ion; catalysed by CDP-diacylglycerol--glycerol-3-phosphate 3-phosphatidyltransferase (PGS1); EC 2.7.8.5
8. Water + PGP(16:0/16:0) => PG(16:0/16:0) + Phosphate; catalysed by Phosphatidylglycerophosphatase GEP4, mitochondrial (GEP4); EC 3.1.3.27
9. CDP-DG(15:0/27:0) + PG(16:0/16:0) => Cytidine monophosphate + CL(14:1(9Z)/14:1(9Z)/15:0/27:0) + Hydrogen Ion; catalysed by Cardiolipin synthase (CMP-forming) (CRD1); EC 2.7.8.41
10. CL(14:1(9Z)/14:1(9Z)/15:0/27:0) => CL(14:1(9Z)/14:1(9Z)/15:0/27:0) (the change is not specified)
11. CL(14:1(9Z)/14:1(9Z)/15:0/27:0) => 1-MLCL(0:0/14:1(9Z)/14:1(9Z)/15:0); catalysed by lipase Cldp1 (CENPK1137D_3078)
12. 1-MLCL(0:0/14:1(9Z)/14:1(9Z)/15:0) => 2-MLCL(14:1(9Z)/14:1(9Z)/15:0/0:0)
13. 2-MLCL(14:1(9Z)/14:1(9Z)/15:0/0:0) => 2-MLCL(14:1(9Z)/14:1(9Z)/15:0/0:0) (the change is not specified)
14. 2-MLCL(14:1(9Z)/14:1(9Z)/15:0/0:0) => CL(14:1(9Z)/14:1(9Z)/15:0/27:0); catalysed by transacylase Taz1p (CENPK1137D_1833)

## Proteins
Glycerol-3-phosphate O-acyltransferase 2 (GPT2, P36148); Glycerol-3-phosphate O-acyltransferase 1 (SCT1, P32784); acyl-CoA:lyso-phospholipid acyltransferase (ALE1, Q08548); Probable 1-acyl-sn-glycerol-3-phosphate acyltransferase (SLC1, P33333); Lipase 4 (TGL4, P36165); Lysophosphatidic acid:oleoyl-CoA acyltransferase 1 (LOA1, Q06508); Lipase 5 (TGL5, Q12043); CDP-diacylglycerol--glycerol-3-phosphate 3-phosphatidyltransferase (PGS1, P25578); Phosphatidate cytidylyltransferase, mitochondrial (TAM41, P53230); Phosphatidylglycerophosphatase GEP4, mitochondrial (GEP4, P38812); Protein UPS1, mitochondrial (UPS1, Q05776); Mitochondrial distribution and morphology protein 34 (MDM34, P53083); Phosphatidate cytidylyltransferase (CDS1, P38221); Mitochondrial distribution and morphology protein 35 (MDM35, O60200); Maintenance of mitochondrial morphology protein 1 (MMM1, P41800); Mitochondrial distribution and morphology protein 10 (MDM10, P18409); Mitochondrial distribution and morphology protein 12 (MDM12, Q92328); Cardiolipin synthase (CMP-forming) (CRD1, Q07560); lipase Cldp1 (CENPK1137D_3078, N1P9W4); transacylase Taz1p (CENPK1137D_1833, N1NWI7)

## Metabolites
(2E)-Hexadecenoyl-CoA; 1-MLCL(0:0/14:1(9Z)/14:1(9Z)/15:0); 1-palmitoylglycerol 3-phosphate; 2-MLCL(14:1(9Z)/14:1(9Z)/15:0/0:0); CDP-DG(14:1(9Z)/14:1(9Z)); CDP-DG(15:0/27:0); CL(14:1(9Z)/14:1(9Z)/15:0/27:0); Coenzyme A; Cytidine monophosphate; Cytidine triphosphate; Glycerol 3-phosphate; Glycerone phosphate; Hydrogen Ion; NADP; NADPH; PA(14:1(9Z)/14:1(9Z)); PG(16:0/16:0); PGP(16:0/16:0); Palmityl-CoA; Phosphate; Pyrophosphate; Water

## References
PMID 8196651, PMID 7961476, PMID 15210723, PMID 7476212, PMID 8789261, PMID 9169874, PMID 11544256, PMID 8196765, PMID 24374639, PMID 7608137, PMID 1332308, PMID 8972579, PMID 8203164

Pathway: Cardiolipin Biosynthesis CL(14:1(9Z)/14:1(9Z)/15:0/27:0) (SMP0009709, PW010567)